Pathway: Degradation of aromatic compounds - Streptomyces sp. Go-475
KEGG pathway stpg01220
Organism: Streptomyces sp. Go-475 (Prokaryotes > Bacteria > Actinomycetota > Streptomyces)
Projected from a reference pathway through KEGG orthologs, so not all of it need apply to this organism.
Only part of this genome's gene assignments is listed here.
Class: Pathway map

Microorganisms are known to be capable of degrading diverse chemical substances including man-made chemicals in the environment that are mostly aromatic compounds. This diagram illustrates combination patterns of reaction modules for biodegradation of aromatic compounds, consisting of three main types of ring dihydroxylation modules, followed by meta- or ortho-cleavage modules, together with an optional preprocessing module for converting methyl group to carboxyl group on the aromatic ring.

## Reactions
* 4-Hydroxy-2-oxopentanoate => Pyruvate + Acetaldehyde. Acetaldehyde + Pyruvate <=> 4-Hydroxy-2-oxopentanoate (R00750, EC 4.1.3.39). Catalysed by 4-hydroxy 2-oxovalerate aldolase: mhpE (C1703_11935).
* Acetaldehyde => Acetyl-CoA. Acetaldehyde + CoA + NAD+ <=> Acetyl-CoA + NADH + H+ (R00228, EC 1.2.1.10). Catalysed by acetaldehyde dehydrogenase: mhpF (C1703_11930).
* trans-Cinnamate => cis-3-(3-Carboxyethenyl)-3,5-cyclohexadiene-1,2-diol. trans-Cinnamate + Oxygen + NADH + H+ <=> cis-3-(3-Carboxyethenyl)-3,5-cyclohexadiene-1,2-diol + NAD+ (R06783, EC 1.14.12.19). Catalysed by 3-phenylpropionate/trans-cinnamate dioxygenase ferredoxin component: hcaC (C1703_05585), todB (C1703_08655).
* trans-3-Hydroxycinnamate => trans-2,3-Dihydroxycinnamate. trans-3-Hydroxycinnamate + Oxygen + NADH + H+ <=> trans-2,3-Dihydroxycinnamate + H2O + NAD+ (R06787, EC 1.14.13.127). Catalysed by 3-(3-hydroxy-phenyl)propionate hydroxylase: mhpA2 (C1703_36155).
* 2-Oxo-2,3-dihydrofuran-5-acetate => 3-Oxoadipate. 2-Oxo-2,3-dihydrofuran-5-acetate + H2O <=> 3-Oxoadipate (R02991, EC 3.1.1.24). Catalysed by 3-oxoadipate enol-lactonase / 4-carboxymuconolactone decarboxylase: catD4 (C1703_32645), catD5 (C1703_34065).
* 3,4-Dihydroxybenzoate => 3-Carboxy-cis,cis-muconate. 3,4-Dihydroxybenzoate + Oxygen <=> 3-Carboxy-cis,cis-muconate (R01631, EC 1.13.11.3). Catalysed by protocatechuate 3,4-dioxygenase, alpha subunit: pcaG (C1703_34075); protocatechuate 3,4-dioxygenase, beta subunit: pcaH (C1703_34080).
* 2-Carboxy-2,5-dihydro-5-oxofuran-2-acetate => 2-Oxo-2,3-dihydrofuran-5-acetate. 2-Carboxy-2,5-dihydro-5-oxofuran-2-acetate <=> 2-Oxo-2,3-dihydrofuran-5-acetate + CO2 (R03470, EC 4.1.1.44). Catalysed by 3-oxoadipate enol-lactonase / 4-carboxymuconolactone decarboxylase: catD4, catD5.
* 4-Hydroxybenzoate => 3,4-Dihydroxybenzoate. 4-Hydroxybenzoate + Oxygen + NADPH + H+ <=> 3,4-Dihydroxybenzoate + NADP+ + H2O (R01298, EC 1.14.13.2). Catalysed by p-hydroxybenzoate 3-monooxygenase: pobA2 (C1703_15635).
* epsilon-Caprolactone => 6-Hydroxyhexanoic acid. epsilon-Caprolactone + H2O <=> 6-Hydroxyhexanoic acid (R03751, EC 3.1.1.17). Catalysed by gluconolactonase: gnl (C1703_16760).
* 3-(3-Hydroxyphenyl)propanoic acid => 3-(2,3-Dihydroxyphenyl)propanoate. 3-(3-Hydroxyphenyl)propanoic acid + Oxygen + NADH + H+ <=> 3-(2,3-Dihydroxyphenyl)propanoate + H2O + NAD+ (R06786, EC 1.14.13.127). Catalysed by 3-(3-hydroxy-phenyl)propionate hydroxylase: mhpA2.
* Phenylpropanoate => cis-3-(Carboxy-ethyl)-3,5-cyclo-hexadiene-1,2-diol. Phenylpropanoate + Oxygen + NADH + H+ <=> cis-3-(Carboxy-ethyl)-3,5-cyclo-hexadiene-1,2-diol + NAD+ (R06782, EC 1.14.12.19). Catalysed by 3-phenylpropionate/trans-cinnamate dioxygenase ferredoxin component: hcaC, todB.
